Pyrimidine synthesis in Streptococcus pneumoniae GA16531
Subsystem of AGORA2 Streptococcus pneumoniae GA16531, a genome-scale metabolic model of Streptococcus pneumoniae GA16531, version 2.01. It holds 22 reactions and 15 genes.

1. Carbamoyl-Phosphate Synthase (Glutamine-Hydrolysing), EC 6.3.5.5
   2 ATP + L-glutamine + H2O + Bicarbonate => 2 ADP + Carbamoyl phosphate + L-glutamate + 2 H+ + phosphate  (cytosol)
   Genes: 760781.3.1273_1.peg or 760781.3.1274_4.peg
   Rhea 18636; KEGG R00575; MetaNetX MNXR96485

2. aspartate carbamoyltransferase, EC 2.1.3.2
   L-aspartate + Carbamoyl phosphate => N-Carbamoyl-L-aspartate + H+ + phosphate  (cytosol)
   Genes: 760781.3.1275_5.peg
   Rhea 20016; KEGG R01397; MetaNetX MNXR96080

3. Dihydroorotase, EC 3.5.2.3
   (S)-dihydroorotate + H2O <=> N-Carbamoyl-L-aspartate + H+  (cytosol)
   Genes: 760781.3.1167_6.peg
   Rhea 24299; KEGG R01993; MetaNetX MNXR97428

4. CTP Synthase (Glutamine), EC 6.3.4.2
   ATP + L-glutamine + H2O + UTP => ADP + CTP + L-glutamate + 2 H+ + phosphate  (cytosol)
   Genes: 760781.3.522_19.peg
   Rhea 26429; KEGG R00573; MetaNetX MNXR96945

5. Fumarate dependent DHORD, EC 1.3.98.1
   (S)-dihydroorotate + Fumarate => Orotate + Succinate  (cytosol)
   Genes: 760781.3.780_9.peg

6. Orotidine-5-phosphate pyrophosphate phosphoribosyltransferase, EC 2.4.2.10
   Orotate + 5-Phospho-alpha-D-ribose 1-diphosphate => Orotidine 5-phosphate + Diphosphate  (cytosol)
   Genes: 760781.3.714_13.peg
   MetaNetX MNXR69599

7. Orotidine-5-Phosphate Decarboxylase, EC 4.1.1.23
   H+ + Orotidine 5-phosphate => CO2 + UMP  (cytosol)
   Genes: 760781.3.713_14.peg
   Rhea 11599; KEGG R00965; MetaNetX MNXR102190

8. Uridine Kinase (ATP:Uridine), EC 2.7.1.213, 2.7.1.48
   ATP + Uridine => ADP + H+ + UMP  (cytosol)
   Genes: SPAR40_RS09610
   KEGG R00964; MetaNetX MNXR105162

9. cytidine kinase (dCTP:Cytidine), EC 2.7.1.48
   Cytidine + dCTP => CMP + dCDP + H+  (cytosol)
   Genes: SPAR40_RS09610
   MetaNetX MNXR73903

10. cytidine kinase (dUTP:Cytidine), EC 2.7.1.48
   Cytidine + dUTP => CMP + dUDP + H+  (cytosol)
   Genes: SPAR40_RS09610
   MetaNetX MNXR73904

11. cytidine kinase (dATP:Cytidine), EC 2.7.1.48
   Cytidine + dATP => CMP + dADP + H+  (cytosol)
   Genes: SPAR40_RS09610
   MetaNetX MNXR59265

12. cytidine kinase (dGTP:Cytidine), EC 2.7.1.48
   Cytidine + dGTP => CMP + dGDP + H+  (cytosol)
   Genes: SPAR40_RS09610
   MetaNetX MNXR73843

13. cytidine kinase (dTTP:Cytidine), EC 2.7.1.48
   Cytidine + dTTP => CMP + dTDP + H+  (cytosol)
   Genes: SPAR40_RS09610
   MetaNetX MNXR73844

14. uridine kinase (GTP:Uridine), EC 2.7.1.48
   GTP + Uridine => GDP + H+ + UMP  (cytosol)
   Genes: SPAR40_RS09610
   KEGG R00968; MetaNetX MNXR105163

15. uridine kinase (ITP:Uridine), EC 2.7.1.48
   ITP(3-) + Uridine => H+ + IDP(3-) + UMP  (cytosol)
   Genes: SPAR40_RS09610
   KEGG R00970; MetaNetX MNXR105164

16. uridine kinase (UTP:Uridine), EC 2.7.1.48
   Uridine + UTP => H+ + UDP + UMP  (cytosol)
   Genes: SPAR40_RS09610
   MetaNetX MNXR73712

17. uridine kinase (dCTP:Uridine), EC 2.7.1.48
   dCTP + Uridine => dCDP + H+ + UMP  (cytosol)
   Genes: SPAR40_RS09610
   MetaNetX MNXR73895

18. uridine kinase (dUTP:Uridine), EC 2.7.1.48
   dUTP + Uridine => dUDP + H+ + UMP  (cytosol)
   Genes: SPAR40_RS09610
   MetaNetX MNXR73896

19. uridine kinase (dATP:Uridine), EC 2.7.1.48
   dATP + Uridine => dADP + H+ + UMP  (cytosol)
   Genes: SPAR40_RS09610
   MetaNetX MNXR59266

20. uridine kinase (dGTP:Uridine), EC 2.7.1.48
   dGTP + Uridine => dGDP + H+ + UMP  (cytosol)
   Genes: SPAR40_RS09610
   MetaNetX MNXR73814

21. uridine kinase (dTTP:Uridine), EC 2.7.1.48
   dTTP + Uridine => dTDP + H+ + UMP  (cytosol)
   Genes: SPAR40_RS09610
   MetaNetX MNXR73845

22. yUMP synthetase, EC 4.2.1.70
   alpha-D-Ribose 5-phosphate + uracil <=> H2O + Pseudouridine 5-phosphate  (cytosol)
   Genes: (SPAR40_RS11390 and SPAR40_RS09620) or ((SPAR40_RS07240 or SPAR40_RS05460) and unknown genes and SPAR40_RS08410 and unknown gene and SPAR40_RS12800)
   MetaNetX MNXR70083

Genes: 760781.3.1275_5.peg, 760781.3.1273_1.peg, 760781.3.1274_4.peg, 760781.3.522_19.peg, 760781.3.780_9.peg, 760781.3.1167_6.peg, 760781.3.713_14.peg, 760781.3.714_13.peg, SPAR40_RS09610, SPAR40_RS11390, SPAR40_RS09620, SPAR40_RS07240, SPAR40_RS05460, SPAR40_RS08410, SPAR40_RS12800